# Cardiolipin Biosynthesis CL(18:1(9Z)/16:1(9Z)/18:1(9Z)/18:1(9Z)) (SMP0028925, PW029802)

Organism: Homo sapiens
Category: Metabolic

## Description
Cardiolipin (CL) is an important component of the inner mitochondrial membrane where it constitutes about 20% of the total lipid composition. It is essential for the optimal function of numerous enzymes that are involved in mitochondrial energy metabolism. (Wikipedia) Cardiolipin biosynthesis occurs mainly in the mitochondria, but there also exists an alternative synthesis route for CDP-diacylglycerol that takes place in the endoplasmic reticulum. This second route may supplement this pathway. All membrane-localized enzymes are coloured dark green in the image. First, dihydroxyacetone phosphate (or glycerone phosphate) from glycolysis is used by the cytosolic enzyme glycerol-3-phosphate dehydrogenase [NAD(+)] to synthesize sn-glycerol 3-phosphate. Second, the mitochondrial outer membrane enzyme glycerol-3-phosphate acyltransferase esterifies an acyl-group to the sn-1 position of sn-glycerol 3-phosphate to form 1-acyl-sn-glycerol 3-phosphate (lysophosphatidic acid or LPA). Third, the enzyme 1-acyl-sn-glycerol-3-phosphate acyltransferase converts LPA into phosphatidic acid (PA or 1,2-diacyl-sn-glycerol 3-phosphate) by esterifying an acyl-group to the sn-2 position of the glycerol backbone. PA is then transferred to the inner mitochondrial membrane to continue cardiolipin synthesis. Fourth, magnesium-dependent phosphatidate cytidylyltransferase catalyzes the conversion of PA into CDP-diacylglycerol. Fifth, CDP-diacylglycerol--glycerol-3-phosphate 3-phosphatidyltransferase synthesizes phosphatidylglycerophosphate (PGP). Sixth, phosphatidylglycerophosphatase and protein-tyrosine phosphatase dephosphorylates PGP to form phosphatidylglycerol (PG). Last, cardiolipin synthase catalyzes the synthesis of cardiolipin by transferring a phosphatidyl group from a second CDP-diacylglycerol to PG. It requires a divalent metal cation cofactor.

## Proteins
Phosphatidate cytidylyltransferase 2 (CDS2, O95674); Cardiolipin synthase (CRLS1, Q9UJA2); CDP-diacylglycerol--glycerol-3-phosphate 3-phosphatidyltransferase, mitochondrial (PGS1, Q32NB8); Glycerol-3-phosphate acyltransferase 1, mitochondrial (GPAM, Q9HCL2); Glycerol-3-phosphate dehydrogenase [NAD(+)], cytoplasmic (GPD1, P21695); Phosphatidylglycerophosphatase and protein-tyrosine phosphatase 1 (PTPMT1, Q8WUK0); 1-acyl-sn-glycerol-3-phosphate acyltransferase epsilon (AGPAT5, Q9NUQ2)

## Metabolites
CDP-DG(18:1(9Z)/16:1(9Z)); CDP-DG(18:1(9Z)/18:1(9Z)); CL(18:1(9Z)/16:1(9Z)/18:1(9Z)/18:1(9Z)); Coenzyme A; Cytidine monophosphate; Cytidine triphosphate; Dihydroxyacetone phosphate; Glycerol 3-phosphate; Hydrogen Ion; LPA(18:1(9Z)/0:0); NAD; NADH; Oleoyl-CoA; PA(18:1(9Z)/16:1(9Z)); PG(18:1(9Z)/16:1(9Z)); PGP(18:1(9Z)/16:1(9Z)); Palmitoleyl-CoA; Phosphate; Pyrophosphate; Water

## Steps
1. NADH + Dihydroxyacetone phosphate + Hydrogen Ion => NAD + Glycerol 3-phosphate; catalysed by Glycerol-3-phosphate dehydrogenase [NAD(+)], cytoplasmic (GPD1)
2. Oleoyl-CoA + Glycerol 3-phosphate => Coenzyme A + LPA(18:1(9Z)/0:0); catalysed by Glycerol-3-phosphate acyltransferase 1, mitochondrial (GPAM)
3. LPA(18:1(9Z)/0:0) + Palmitoleyl-CoA => Coenzyme A + PA(18:1(9Z)/16:1(9Z)); catalysed by 1-acyl-sn-glycerol-3-phosphate acyltransferase epsilon (AGPAT5)
4. PA(18:1(9Z)/16:1(9Z)) + Cytidine triphosphate => CDP-DG(18:1(9Z)/16:1(9Z)) + Pyrophosphate; catalysed by Phosphatidate cytidylyltransferase 2 (CDS2); EC 2.7.7.41
5. CDP-DG(18:1(9Z)/16:1(9Z)) + Glycerol 3-phosphate => Cytidine monophosphate + PGP(18:1(9Z)/16:1(9Z)); catalysed by CDP-diacylglycerol--glycerol-3-phosphate 3-phosphatidyltransferase, mitochondrial (PGS1); EC 2.7.8.5
6. PGP(18:1(9Z)/16:1(9Z)) + Water => PG(18:1(9Z)/16:1(9Z)) + Phosphate; catalysed by Phosphatidylglycerophosphatase and protein-tyrosine phosphatase 1 (PTPMT1)
7. CDP-DG(18:1(9Z)/18:1(9Z)) + PG(18:1(9Z)/16:1(9Z)) => Cytidine monophosphate + CL(18:1(9Z)/16:1(9Z)/18:1(9Z)/18:1(9Z)); catalysed by Cardiolipin synthase (CRLS1)

## Linked pathways
Glycolysis via Dihydroxyacetone phosphate

## References
PMID 16678169, PMID 21173190, PMID 22409430, PMID 18238778, PMID 16460752, PMID 24549054, PMID 7772607, PMID 14702039, PMID 17974005